# Sulfoquinovose metabolism - Labrenzia sp. CP4
KEGG pathway lap00566
Organism: Labrenzia sp. CP4 (Prokaryotes > Bacteria > Alphaproteobacteria > Labrenzia)
Derived from the reference map by orthology, which does not show that the pathway is active here.
Only part of this genome's gene assignments is listed here.

Reactions:
- 6-Deoxy-6-sulfo-D-fructose => 6-Deoxy-6-sulfo-D-fructose 1-phosphate. ATP + 6-Deoxy-6-sulfo-D-fructose <=> ADP + 6-Deoxy-6-sulfo-D-fructose 1-phosphate (R10970, EC 2.7.1.184). Catalysed by sulfofructose kinase: ACP90_16930.
- UDP-glucose => UDP-6-sulfoquinovose. UDP-glucose + Sulfite <=> UDP-6-sulfoquinovose + H2O (R05775, EC 3.13.1.1). Catalysed by UDP-sulfoquinovose synthase: ACP90_12945.
- 6-Dehydro-D-glucose => D-Glucose. D-Glucose + NADP+ <=> 6-Dehydro-D-glucose + NADPH + H+ (R12997, EC 1.1.1.432). Catalysed by 6-dehydroglucose reductase: ACP90_18315.
- (2R)-3-Sulfolactate <=> 3-Sulfopyruvate. (2R)-3-Sulfolactate + NAD+ <=> 3-Sulfopyruvate + NADH + H+ (R07136, EC 1.1.1.37). Catalysed by malate dehydrogenase: ACP90_25650.

Other genes on the map:
- ACP90_18310: alkanesulfonate monooxygenase [K26058; EC 1.14.14.181]
